Lysine metabolism in Escherichia coli p0305293 12
Subsystem of AGORA2 Escherichia coli p0305293 12, a genome-scale metabolic model of Escherichia coli p0305293 12, version 2.01. It holds 15 reactions and 12 genes.

1. 4-hydroxy-tetrahydrodipicolinate synthase
   L-Aspartate 4-semialdehyde + Pyruvate ⇌ 4-hydroxy-tetrahydrodipicolinate + Water + proton  (cytosol)
   Genes: 1116100.3.3035.peg

2. 4-hydroxy-tetrahydrodipicolinate reductase
   4-hydroxy-tetrahydrodipicolinate + proton + Nicotinamide adenine dinucleotide - reduced ⇌ Water + Nicotinamide adenine dinucleotide + 2,3,4,5-Tetrahydrodipicolinate  (cytosol)
   Genes: 1116100.3.361.peg

3. tetrahydrodipicolinate succinylase, EC 2.3.1.117
   Water + Succinyl-CoA + 2,3,4,5-Tetrahydrodipicolinate → Coenzyme A + N-Succinyl-2-L-amino-6-oxoheptanedioate  (cytosol)
   Genes: 1116100.3.504.peg
   MetaNetX MNXR5036

4. succinyldiaminopimelate transaminase, EC 2.6.1.17
   2-Oxoglutarate + N-Succinyl-LL-2,6-diaminoheptanedioate ⇌ L-glutamate + N-Succinyl-2-L-amino-6-oxoheptanedioate  (cytosol)
   Genes: 1116100.3.4028_8.peg
   MetaNetX MNXR32377

5. 5-aminopentanoate:2-oxoglutarate aminotransferase, EC 2.6.1.48
   5-Aminopentanoate + 2-Oxoglutarate ⇌ L-glutamate + 5-Oxopentanoate  (cytosol)
   MetaNetX MNXR30727

6. glutarate-semialdehyde:NAD+ oxidoreductase, EC 1.2.1.20
   Water + Nicotinamide adenine dinucleotide + 5-Oxopentanoate ⇌ Glutarate + 2 proton + Nicotinamide adenine dinucleotide - reduced  (cytosol)
   MetaNetX MNXR4009

7. glutaryl-CoA synthetase, EC 6.2.1.6
   ATP + Coenzyme A + Glutarate → ADP + glutaryl-CoA(5-) + hydrogenphosphate  (cytosol)

8. N-acetyl-L,L-diaminopimelate deacetylase, EC 3.5.1.47
   Water + N6-Acetyl-LL-2,6-diaminoheptanedioate ⇌ LL-2,6-Diaminoheptanedioate + Acetate  (cytosol)
   Genes: 1116100.3.4484_17.peg
   MetaNetX MNXR6536

9. diaminopimelate epimerase, EC 5.1.1.7
   LL-2,6-Diaminoheptanedioate ⇌ meso-2,6-Diaminoheptanedioate  (cytosol)
   Genes: ECP030529312_RS22685
   MetaNetX MNXR1432

10. diaminopimelate decarboxylase, EC 4.1.1.20
   meso-2,6-Diaminoheptanedioate + proton → Carbon dioxide + L-lysine  (cytosol)
   Genes: 1116100.3.2735_21.peg or 1116100.3.4498_22.peg
   MetaNetX MNXR1430

11. Lysine 2,3-aminomutase (EC 5.4.3.2)
   L-lysine ⇌ (3S)-3,6-Diaminohexanoate  (cytosol)
   Genes: ECP030529312_RS24420
   MetaNetX MNXR3345

12. lysine decarboxylase, EC 4.1.1.18
   proton + L-lysine → 1,5-Diaminopentane + Carbon dioxide  (cytosol)
   Genes: ECP030529312_RS24335 or ECP030529312_RS02680
   MetaNetX MNXR3346

13. Cadaverine aminotranferase
   1,5-Diaminopentane + 2-Oxoglutarate → L-glutamate + Water + proton + Piperideine  (cytosol)

14. Piperideine dehydrogenase, EC 1.5.1
   2 Water + Nicotinamide adenine dinucleotide + Piperideine → 5-Aminopentanoate + proton + Nicotinamide adenine dinucleotide - reduced  (cytosol)

15. succinyl-diaminopimelate desuccinylase, EC 3.5.1.18
   Water + N-Succinyl-LL-2,6-diaminoheptanedioate → LL-2,6-Diaminoheptanedioate + Succinate  (cytosol)
   Genes: 1116100.3.3026.peg
   MetaNetX MNXR4792

Genes: 1116100.3.361.peg, 1116100.3.3035.peg, 1116100.3.4484_17.peg, 1116100.3.2735_21.peg, 1116100.3.4498_22.peg, ECP030529312_RS22685, ECP030529312_RS24420, ECP030529312_RS24335, ECP030529312_RS02680, 1116100.3.3026.peg, 1116100.3.4028_8.peg, 1116100.3.504.peg